Cardiolipin Biosynthesis CL(i-13:0/i-14:0/a-25:0/i-22:0) (SMP0057645, PW058570)

Organism: Homo sapiens
Category: Disease

Summary
Cardiolipin (CL) is an important component of the inner mitochondrial membrane where it constitutes about 20% of the total lipid composition. It is essential for the optimal function of numerous enzymes that are involved in mitochondrial energy metabolism. (Wikipedia) Cardiolipin biosynthesis occurs mainly in the mitochondria, but there also exists an alternative synthesis route for CDP-diacylglycerol that takes place in the endoplasmic reticulum. This second route may supplement this pathway. All membrane-localized enzymes are coloured dark green in the image. First, dihydroxyacetone phosphate (or glycerone phosphate) from glycolysis is used by the cytosolic enzyme glycerol-3-phosphate dehydrogenase [NAD(+)] to synthesize sn-glycerol 3-phosphate. Second, the mitochondrial outer membrane enzyme glycerol-3-phosphate acyltransferase esterifies an acyl-group to the sn-1 position of sn-glycerol 3-phosphate to form 1-acyl-sn-glycerol 3-phosphate (lysophosphatidic acid or LPA). Third, the enzyme 1-acyl-sn-glycerol-3-phosphate acyltransferase converts LPA into phosphatidic acid (PA or 1,2-diacyl-sn-glycerol 3-phosphate) by esterifying an acyl-group to the sn-2 position of the glycerol backbone. PA is then transferred to the inner mitochondrial membrane to continue cardiolipin synthesis. Fourth, magnesium-dependent phosphatidate cytidylyltransferase catalyzes the conversion of PA into CDP-diacylglycerol. Fifth, CDP-diacylglycerol--glycerol-3-phosphate 3-phosphatidyltransferase synthesizes phosphatidylglycerophosphate (PGP). Sixth, phosphatidylglycerophosphatase and protein-tyrosine phosphatase dephosphorylates PGP to form phosphatidylglycerol (PG). Last, cardiolipin synthase catalyzes the synthesis of cardiolipin by transferring a phosphatidyl group from a second CDP-diacylglycerol to PG. It requires a divalent metal cation cofactor. Newly synthesized cardiolipins undergo remodeling, a process carried out by the enzyme tafazzin. A mutated tafazzin gene disrupts this post-synthetic remodeling and causes Barth syndrome (BTHS), an X-linked human disease (PMID: 16973164). BTHS patients seem to lack acyl specificity and consequently, many potential cardiolipin species can exist (PMID: 16226238).

Reactions
1. NADH + Dihydroxyacetone phosphate + Hydrogen Ion => NAD + Glycerol 3-phosphate; enzyme: Glycerol-3-phosphate dehydrogenase [NAD(+)], cytoplasmic (GPD1)
2. Isotridecanoyl-CoA + Glycerol 3-phosphate => Coenzyme A + LPA(i-13:0/0:0); enzyme: Glycerol-3-phosphate acyltransferase 1, mitochondrial (GPAM)
3. LPA(i-13:0/0:0) + Isotetradecanoyl-CoA => Coenzyme A + PA(i-13:0/i-14:0); enzyme: 1-acyl-sn-glycerol-3-phosphate acyltransferase epsilon (AGPAT5)
4. Cytidine triphosphate + PA(i-13:0/i-14:0) => CDP-DG(i-13:0/i-14:0) + Pyrophosphate; enzyme: Phosphatidate cytidylyltransferase 2 (CDS2); EC 2.7.7.41
5. CDP-DG(i-13:0/i-14:0) + Glycerol 3-phosphate => Cytidine monophosphate + PGP(i-13:0/i-14:0); enzyme: CDP-diacylglycerol--glycerol-3-phosphate 3-phosphatidyltransferase, mitochondrial (PGS1); EC 2.7.8.5
6. Water + PGP(i-13:0/i-14:0) => Phosphate + PG(i-13:0/i-14:0); enzyme: Phosphatidylglycerophosphatase and protein-tyrosine phosphatase 1 (PTPMT1)
7. PG(i-13:0/i-14:0) + CDP-DG(a-25:0/i-22:0) => Cytidine monophosphate + CL(i-13:0/i-14:0/a-25:0/i-22:0); enzyme: Cardiolipin synthase (CRLS1)

Linked pathways
Glycolysis via Dihydroxyacetone phosphate

Proteins
Phosphatidate cytidylyltransferase 2 (CDS2, O95674); Cardiolipin synthase (CRLS1, Q9UJA2); CDP-diacylglycerol--glycerol-3-phosphate 3-phosphatidyltransferase, mitochondrial (PGS1, Q32NB8); Glycerol-3-phosphate acyltransferase 1, mitochondrial (GPAM, Q9HCL2); Glycerol-3-phosphate dehydrogenase [NAD(+)], cytoplasmic (GPD1, P21695); Phosphatidylglycerophosphatase and protein-tyrosine phosphatase 1 (PTPMT1, Q8WUK0); 1-acyl-sn-glycerol-3-phosphate acyltransferase epsilon (AGPAT5, Q9NUQ2)

Metabolites
CDP-DG(a-25:0/i-22:0); CDP-DG(i-13:0/i-14:0); CL(i-13:0/i-14:0/a-25:0/i-22:0); Coenzyme A; Cytidine monophosphate; Cytidine triphosphate; Dihydroxyacetone phosphate; Glycerol 3-phosphate; Hydrogen Ion; Isotetradecanoyl-CoA; Isotridecanoyl-CoA; LPA(i-13:0/0:0); NAD; NADH; PA(i-13:0/i-14:0); PG(i-13:0/i-14:0); PGP(i-13:0/i-14:0); Phosphate; Pyrophosphate; Water

References
PMID 16678169, PMID 21173190, PMID 22409430, PMID 18238778, PMID 16460752, PMID 24549054, PMID 7772607, PMID 14702039, PMID 17974005